Path2Models BMID000000142505: Pyrimidine metabolism
Organism: Brachyspira pilosicoli WesB
42 reactions and 38 genes.
The model assigns no subsystems; reactions are grouped by the KEGG pathway of their KEGG reaction, so a group may be only a fragment of its pathway. Arrows are two-way because the pipeline did not curate directions.

- UDP + ADP <=> ATP + UMP(2-) in the intracellular. ATP:UMP phosphotransferase (EC 2.7.4.14, 2.7.4.22, 2.7.4.25, 2.7.4.4), encoded by WESB_1877 or WESB_1283.
- uracil + 5-phosphoribosyl diphosphate <=> diphosphate(3-) + UMP(2-) in the intracellular. UMP:diphosphate phospho-alpha-D-ribosyltransferase (EC 2.4.2.9), encoded by WESB_0475.
- diphosphate(3-) + A 3'-phosphopolynucleotide <=> UTP (3-) + A 3'-phosphopolynucleotide in the intracellular. UTP:RNA uridylyltransferase (EC 2.7.7.48, 2.7.7.52, 2.7.7.6), encoded by WESB_0393 or WESB_0394 or WESB_2329.
- UDP + A 3'-phosphopolynucleotide <=> A 3'-phosphopolynucleotide + phosphate in the intracellular. polyribonucleotide:phosphate uridylyltransferase (EC 2.7.7.8), encoded by WESB_0457.
- A 3'-phosphopolynucleotide + CTP(3-) <=> diphosphate(3-) + A 3'-phosphopolynucleotide in the intracellular. CTP:RNA cytidylyltransferase (DNA-directed) (EC 2.7.7.48, 2.7.7.6), encoded by WESB_0393 or WESB_0394 or WESB_2329.
- CDP + A 3'-phosphopolynucleotide <=> A 3'-phosphopolynucleotide + phosphate in the intracellular. polyribonucleotide:phosphate cytidylyltransferase (EC 2.7.7.8), encoded by WESB_0457.
- diphosphate(3-) + DNA <=> dCTP(3-) + DNA in the intracellular. Deoxycytidine triphosphate:DNA deoxynucleotidyltransferase (DNA-directed) (EC 2.7.7.7), encoded by WESB_0521 or WESB_0849 or WESB_1378 or WESB_1641 or WESB_2325.
- H(+) + H2O + dCTP(3-) <=> NH4(+) + dUTP(3-) in the intracellular. dCTP aminohydrolase (EC 3.5.4.13, 3.5.4.14), encoded by WESB_0890.
- H2O + dUTP(3-) <=> H(+) + diphosphate(3-) + dUMP in the intracellular. dUTP nucleotidohydrolase (EC 3.6.1.19, 3.6.1.23), encoded by WESB_1509 or WESB_1413.
- dUDP + ADP <=> dUMP + ATP in the intracellular. ATP:dUMP phosphotransferase (EC 2.7.4.14, 2.7.4.22, 2.7.4.25, 2.7.4.4, 2.7.4.9, 2.7.4.-), encoded by WESB_0852.
- H(+) + dUMP + ADP <=> ATP + 2'-deoxyuridine in the intracellular. ATP:deoxyuridine 5'-phosphotransferase (EC 2.7.1.21, 2.7.1.76), encoded by WESB_0421.
- 2'-deoxyuridine + phosphate <=> uracil + 2-deoxy-alpha-D-ribose 1-phosphate(2-) in the intracellular. deoxyuridine:orthophosphate 2-deoxy-D-ribosyltransferase (EC 2.4.2.1, 2.4.2.2, 2.4.2.23, 2.4.2.4), encoded by WESB_1247.
- uridine + phosphate <=> uracil + alpha-D-ribose 1-phosphate(2-) in the intracellular. Uridine:phosphate alpha-D-ribosyltransferase (EC 2.4.2.2, 2.4.2.3), encoded by WESB_0646 or WESB_0647.
- cytidine + phosphate <=> alpha-D-ribose 1-phosphate(2-) + cytosine in the intracellular. Cytidine:orthophosphate alpha-D-ribosyltransferase (EC 2.4.2.2), encoded by WESB_0409.
- H2O + cytidine <=> beta-D-ribose + cytosine in the intracellular. Cytidine ribohydrolase (EC 3.2.2.1, 3.2.2.3, 3.2.2.8), encoded by WESB_0409.
- H2O + pseudouridine 5'-phosphate(2-) <=> uracil + D-ribose 5-phosphate in the intracellular. uracil hydro-lyase (adding D-ribose 5-phosphate;pseudouridine-5'-phosphate-forming) (EC 3.2.-.-, 4.2.1.70), encoded by WESB_1013.
- (6R)-5,10-methylenetetrahydrofolate + dUMP <=> dTMP + dihydrofolate(2-) in the intracellular. 5,10-Methylenetetrahydrofolate:dUMP C-methyltransferase (EC 2.1.1.45), encoded by WESB_1241.
- dTDP + ADP <=> dTMP + ATP in the intracellular. ATP:dTMP phosphotransferase (EC 2.7.4.12, 2.7.4.9), encoded by WESB_0852.
- H(+) + dTMP + ADP <=> ATP + thymidine in the intracellular. ATP:thymidine 5'-phosphotransferase (EC 2.7.1.21), encoded by WESB_0421.
- diphosphate(3-) + DNA <=> dTTP(3-) + DNA in the intracellular. deoxythymidine triphosphate:DNA deoxynucleotidyltransferase (DNA-directed) (EC 2.7.7.7), encoded by WESB_0521 or WESB_0849 or WESB_1378 or WESB_1641 or WESB_2325.
- H(+) + diphosphate(3-) + UMP(2-) <=> UTP (3-) + H2O in the intracellular. Uridine triphosphate pyrophosphohydrolase (EC 3.1.3.31, 3.1.4.1, 3.6.1.19, 3.6.1.23, 3.6.1.8, 3.6.1.9), encoded by WESB_1413.
- H(+) + H2O + CTP(3-) <=> UTP (3-) + NH4(+) in the intracellular. CTP aminohydrolase (EC 3.5.4.13), encoded by WESB_0890.
- 2 H(+) + CTP(3-) + ADP + phosphate <=> UTP (3-) + NH4(+) + ATP in the intracellular. UTP:ammonia ligase (ADP-forming) (EC 6.3.4.2), encoded by WESB_0882.
- 2 H(+) + CTP(3-) + ADP + L-glutamate + phosphate <=> UTP (3-) + H2O + ATP + L-glutamine zwitterion in the intracellular. UTP:L-glutamine amido-ligase (ADP-forming) (EC 6.3.4.2), encoded by WESB_0882.
- H2O + 2 ATP + L-glutamine zwitterion + bicarbonate <=> 2 H(+) + carbamoyl phosphate(2-) + 2 ADP + L-glutamate + phosphate in the intracellular. hydrogen-carbonate:L-glutamine amido-ligase (ADP-forming, carbamate-phosphorylating) (EC 6.3.5.5), encoded by WESB_1087 or WESB_1088.
- H(+) + N-carbamoyl-L-aspartate(2-) + phosphate <=> carbamoyl phosphate(2-) + L-aspartate(1-) in the intracellular. carbamoyl-phosphate:L-aspartate carbamoyltransferase (EC 2.1.3.2), encoded by WESB_1330.
- H(+) + orotidine 5'-phosphate(3-) <=> CO(2) + UMP(2-) in the intracellular. orotidine-5'-phosphate carboxy-lyase (UMP-forming) (EC 4.1.1.23), encoded by WESB_2416.
- orotate + succinate(2-) <=> (S)-dihydroorotate + fumarate(2-) in the intracellular. (S)-dihydroorotate:fumarate oxidoreductase (EC 1.3.98.1), encoded by WESB_2415.
- H2O + (S)-dihydroorotate <=> H(+) + N-carbamoyl-L-aspartate(2-) in the intracellular. (S)-dihydroorotate amidohydrolase (EC 3.5.2.3), encoded by WESB_1329.
- orotate + a quinol <=> a quinone + (S)-dihydroorotate in the intracellular. (S)-dihydroorotate:quinone oxidoreductase (EC 1.3.5.2), encoded by WESB_2415.
- H(+) + NADH(2-) + orotate <=> (S)-dihydroorotate + NAD(+) in the intracellular. (S)-dihydroorotate:NAD+ oxidoreductase (EC 1.3.1.14, 1.3.3.2, 1.3.99.11), encoded by WESB_2415.
- H2O + 5,6-dihydrouracil <=> H(+) + N-carbamoyl-beta-alaninate in the intracellular. 5,6-Dihydrouracil amidohydrolase (EC 3.5.2.2), encoded by WESB_2051.
- CDP + ADP <=> ATP + CMP in the intracellular. ATP:CMP phosphotransferase (EC 2.7.4.14, 2.7.4.25, 2.7.4.3), encoded by WESB_1283.
- H2O + 5,6-dihydrothymine <=> H(+) + 3-ureido-isobutyrate in the intracellular. 5,6-Dihydrothymine amidohydrolase (EC 3.5.2.2), encoded by WESB_2051.
- H(+) + pseudouridine 5'-phosphate(2-) + ADP <=> ATP + pseudouridine in the intracellular. ATP:pseudouridine 5'-phosphotransferase (EC 2.7.1.83), encoded by WESB_1907.
- H2O + 2',3'-cyclic UMP <=> H(+) + 3'-UMP in the intracellular. 2',3'-Cyclic UMP 3'-nucleotidohydrolase (EC 3.1.4.16), encoded by WESB_0930.
- H2O + 2',3'-cyclic CMP <=> H(+) + 3'-CMP in the intracellular. 2',3'-Cyclic CMP 3'-nucleotidohydrolase (EC 3.1.4.16), encoded by WESB_0930.
- thioredoxin + UDP <=> thioredoxin disulfide + H2O + dUDP in the intracellular. 2'-Deoxyuridine 5'-diphosphate:oxidized-thioredoxin 2'-oxidoreductase (EC 1.17.4.1), encoded by WESB_1808 or WESB_1809.
- H(+) + thioredoxin disulfide + NADPH <=> thioredoxin + NADP(+) in the intracellular. NADPH:oxidized-thioredoxin oxidoreductase (EC 1.6.4.5, 1.8.1.9), encoded by WESB_0482 or WESB_0747 or WESB_0932.
- thioredoxin + CDP <=> thioredoxin disulfide + H2O + dCDP in the intracellular. 2'-Deoxycytidine diphosphate:oxidized-thioredoxin 2'-oxidoreductase (EC 1.17.4.1), encoded by WESB_1808 or WESB_1809.
- dCDP + ADP <=> dCMP(2-) + ATP in the intracellular. ATP:dCMP phosphotransferase (EC 2.7.4.14, 2.7.4.25, 2.7.4.-), encoded by WESB_1283.
- H2O + dCDP <=> H(+) + dCMP(2-) + phosphate in the intracellular. dCDP nucleotidohydrolase (EC 3.6.1.12, 3.6.1.15, 3.6.1.19, 3.6.1.6, 3.6.1.9), encoded by WESB_1283.